One subsystem of ccme_p (ZOROLOLO/Chroococcidiopsis_GEM), a genome-scale metabolic model of an organism or community that the file does not name: 3 reactions and 2 genes.

1. ATP:D-mannose 6-phosphotransferase, EC 2.7.1.1, 2.7.1.2
   ATP + D-Mannose => H+ + ADP + D-mannose-6-phosphate  (cytosol)
   Genes: NZ_CP083761_1_2573

2. D-mannose-6-phosphate aldose-ketose-isomerase, EC 5.3.1.8
   D-mannose-6-phosphate <=> D-fructose-6-phosphate  (cytosol)
   Genes: NZ_CP083761_1_163

3. D-mannose-6-phosphate aldose-ketose-isomerase, EC 5.3.1.8
   D-mannose-6-phosphate <=> 6-O-phosphonato-beta-D-fructofuranose  (cytosol)
   Genes: NZ_CP083761_1_163

Subsystem: PWY3O-1743